Pathway: Pyrimidine metabolism - Pseudomonas sp. HS6
KEGG pathway pshs00240
Organism: Pseudomonas sp. HS6 (Prokaryotes > Bacteria > other Gammaproteobacteria > Pseudomonas)
The steps and any description are KEGG's general ones. This genome's genes are matched to them by orthology.
Class: Metabolism > Nucleotide metabolism

[Pyrimidine degradation, uracil => beta-alanine, thymine => 3-aminoisobutanoate (module M00046, complete in this genome)]
Step 1: Uracil <=> 5,6-Dihydrouracil. 5,6-Dihydrouracil + NAD+ <=> Uracil + NADH + H+ (R00977, EC 1.3.1.1). Catalysed by dihydropyrimidine dehydrogenase (NAD+) subunit PreT: JJN09_08400; dihydropyrimidine dehydrogenase (NAD+) subunit PreA: preA (JJN09_08405).
Step 2: 5,6-Dihydrouracil <=> 3-Ureidopropionate. 5,6-Dihydrouracil + H2O <=> 3-Ureidopropionate (R02269, EC 3.5.2.2). Catalysed by dihydropyrimidinase: hydA (JJN09_08395).
Step 3: 3-Ureidopropionate => beta-Alanine. 3-Ureidopropionate + H2O <=> beta-Alanine + CO2 + Ammonia (R00905, EC 3.5.1.6). Catalysed by beta-ureidopropionase / N-carbamoyl-L-amino-acid hydrolase: JJN09_08385, JJN09_10960.
Step 4: New starting compound: Thymine <=> (R)-5,6-Dihydrothymine. (R)-5,6-Dihydrothymine + NAD+ <=> Thymine + NADH + H+ (R11026, EC 1.3.1.1). Catalysed by dihydropyrimidine dehydrogenase (NAD+) subunit PreT: JJN09_08400; dihydropyrimidine dehydrogenase (NAD+) subunit PreA: preA.
Step 5: (R)-5,6-Dihydrothymine <=> (R)-3-Ureidoisobutyrate. (R)-5,6-Dihydrothymine + H2O <=> (R)-3-Ureidoisobutyrate (R03055, EC 3.5.2.2). Catalysed by dihydropyrimidinase: hydA.
Step 6: (R)-3-Ureidoisobutyrate => (R)-3-Amino-2-methylpropanoate. (R)-3-Ureidoisobutyrate + H2O <=> (R)-3-Amino-2-methylpropanoate + CO2 + Ammonia (R04666, EC 3.5.1.6). Catalysed by beta-ureidopropionase / N-carbamoyl-L-amino-acid hydrolase: JJN09_08385, JJN09_10960.

[Pyrimidine deoxyribonucleotide biosynthesis, UDP => dTTP (module M00938, complete in this genome)]
Step 1: UDP => dUDP. dUDP + Thioredoxin disulfide + H2O <=> Thioredoxin + UDP (R02018, EC 1.17.4.1). Catalysed by ribonucleoside-diphosphate reductase alpha chain: JJN09_16685; ribonucleoside-diphosphate reductase beta chain: JJN09_14775.
Step 2: dUDP <=> dUTP. ATP + dUDP <=> ADP + dUTP (R02331, EC 2.7.4.6). Catalysed by nucleoside-diphosphate kinase: ndk (JJN09_13110).
Step 3: dUTP => dUMP. dUTP + H2O <=> dUMP + Diphosphate (R02100, EC 3.6.1.23). Catalysed by dUTP diphosphatase: dut (JJN09_19280).
Step 4: dUMP => dTMP. dUMP + 5,10-Methylenetetrahydrofolate <=> Dihydrofolate + dTMP (R02101, EC 2.1.1.45). Catalysed by thymidylate synthase: JJN09_21460.
Step 5: dTMP => dTDP. ATP + dTMP <=> ADP + dTDP (R02094, EC 2.7.4.9). Catalysed by dTMP kinase: JJN09_17190.
Step 6: dTDP <=> dTTP. ATP + dTDP <=> ADP + dTTP (R02093, EC 2.7.4.6). Catalysed by nucleoside-diphosphate kinase: ndk.

[Pyrimidine ribonucleotide biosynthesis, UMP => UDP/UTP,CDP/CTP (module M00052, complete in this genome)]
Step 1: UMP <=> UDP. ATP + UMP <=> ADP + UDP (R00158, EC 2.7.4.22). Catalysed by uridylate kinase: pyrH (JJN09_01845).
Step 2: UDP <=> UTP. ATP + UDP <=> ADP + UTP (R00156, EC 2.7.4.6). Catalysed by nucleoside-diphosphate kinase: ndk.
Step 3: UTP => CTP. ATP + UTP + Ammonia <=> ADP + Orthophosphate + CTP (R00571, EC 6.3.4.2). Catalysed by CTP synthase: JJN09_01765. Alternatively: ATP + UTP + L-Glutamine + H2O <=> ADP + Orthophosphate + CTP + L-Glutamate (R00573, EC 6.3.4.2). Catalysed by CTP synthase: JJN09_01765.
Step 4: CTP <=> CDP. ATP + CDP <=> ADP + CTP (R00570, EC 2.7.4.6). Catalysed by nucleoside-diphosphate kinase: ndk.

[Deoxyribonucleotide biosynthesis, ADP/GDP/CDP/UDP => dATP/dGTP/dCTP/dUTP (module M00053, complete in this genome)]
Step 1: ADP => dADP. dADP + Thioredoxin disulfide + H2O <=> Thioredoxin + ADP (R02017, EC 1.17.4.1). Catalysed by ribonucleoside-diphosphate reductase alpha chain: JJN09_16685; ribonucleoside-diphosphate reductase beta chain: JJN09_14775.
Step 2: dADP => dATP. ATP + dADP <=> ADP + dATP (R01137, EC 2.7.4.6). Catalysed by nucleoside-diphosphate kinase: ndk.
Step 3: New starting compound: GDP => dGDP. dGDP + Thioredoxin disulfide + H2O <=> GDP + Thioredoxin (R02019, EC 1.17.4.1). Catalysed by ribonucleoside-diphosphate reductase alpha chain: JJN09_16685; ribonucleoside-diphosphate reductase beta chain: JJN09_14775.
Step 4: dGDP => dGTP. ATP + dGDP <=> ADP + dGTP (R01857, EC 2.7.4.6). Catalysed by nucleoside-diphosphate kinase: ndk.
Step 5: New starting compound: CDP => dCDP. dCDP + Thioredoxin disulfide + H2O <=> Thioredoxin + CDP (R02024, EC 1.17.4.1). Catalysed by ribonucleoside-diphosphate reductase alpha chain: JJN09_16685; ribonucleoside-diphosphate reductase beta chain: JJN09_14775.
Step 6: dCDP <=> dCTP. ATP + dCDP <=> ADP + dCTP (R02326, EC 2.7.4.6). Catalysed by nucleoside-diphosphate kinase: ndk.
Step 7: New starting compound: UDP => dUDP. Reaction R02018 (JJN09_16685, JJN09_14775), as in step 1 of module M00938.
Step 8: dUDP <=> dUTP. Reaction R02331 (ndk), as in step 2 of module M00938.

[De novo pyrimidine biosynthesis, glutamine (+ PRPP) => UMP (module M00051, partly present)]
Step 1: L-Glutamine => Carbamoyl phosphate. 2 ATP + L-Glutamine + HCO3- + H2O <=> 2 ADP + Orthophosphate + L-Glutamate + Carbamoyl phosphate (R00575, EC 6.3.5.5). Catalysed by carbamoyl-phosphate synthase large subunit: carB (JJN09_03520); carbamoyl-phosphate synthase small subunit: carA (JJN09_03525).
Step 2: Carbamoyl phosphate => N-Carbamoyl-L-aspartate. Carbamoyl phosphate + L-Aspartate <=> Orthophosphate + N-Carbamoyl-L-aspartate (R01397, EC 2.1.3.2). Catalysed by aspartate carbamoyltransferase catalytic subunit: JJN09_21155.
Step 3: N-Carbamoyl-L-aspartate <=> (S)-Dihydroorotate. (S)-Dihydroorotate + H2O <=> N-Carbamoyl-L-aspartate (R01993, EC 3.5.2.3). Catalysed by dihydroorotase: pyrC (JJN09_13610), JJN09_19920, JJN09_21160.
Step 4: (S)-Dihydroorotate <=> Orotate. (S)-Dihydroorotate + Quinone <=> Orotate + Hydroquinone (R01868, EC 1.3.5.2). Catalysed by dihydroorotate dehydrogenase: JJN09_27190.
Step 5: Orotate + 5-Phospho-alpha-D-ribose 1-diphosphate <=> Orotidine 5'-phosphate. Orotidine 5'-phosphate + Diphosphate <=> Orotate + 5-Phospho-alpha-D-ribose 1-diphosphate (R01870, EC 2.4.2.10). Catalysed by orotate phosphoribosyltransferase: pyrE (JJN09_19295).
Step 6: Orotidine 5'-phosphate => UMP. Orotidine 5'-phosphate <=> UMP + CO2 (R00965, EC 4.1.1.23). Catalysed by orotidine-5'-phosphate decarboxylase: pyrF (JJN09_16940).

[Further reactions]
Uracil => (Z)-3-Ureidoacrylate peracid. Uracil + Reduced FMN + Oxygen <=> (Z)-3-Ureidoacrylate peracid + FMN (R09936, EC 1.14.99.46). Catalysed by flavin reductase: JJN09_03770.
3-Oxopropanoate => 3-Hydroxypropanoate. 3-Hydroxypropanoate + NADP+ <=> 3-Oxopropanoate + NADPH + H+ (R09289, EC 1.1.1.-). Catalysed by 3-hydroxy acid dehydrogenase / malonic semialdehyde reductase: JJN09_15675.
Uracil => UMP. UMP + Diphosphate <=> Uracil + 5-Phospho-alpha-D-ribose 1-diphosphate (R00966, EC 2.4.2.9). Catalysed by uracil phosphoribosyltransferase: upp (JJN09_28070); pyrimidine operon attenuation protein / uracil phosphoribosyltransferase: pyrR (JJN09_21150).
UMP => Uridine. UMP + H2O <=> Uridine + Orthophosphate (R00963, EC 3.1.3.5). Catalysed by 5'-nucleotidase: JJN09_05710, JJN09_17925; 5'/3'-nucleotidase: surE (JJN09_01715), JJN09_05465.
UMP => Uracil. UMP + H2O <=> Uracil + D-Ribose 5-phosphate (R12955, EC 3.2.2.10). Catalysed by pyrimidine/purine-5'-nucleotide nucleosidase: JJN09_07775.
Uridine <=> Uracil. Uridine + Orthophosphate <=> Uracil + alpha-D-Ribose 1-phosphate (R01876, EC 2.4.2.2). Catalysed by purine/pyrimidine-nucleoside phosphorylase: JJN09_18185.
dUMP => dUDP. ATP + dUMP <=> ADP + dUDP (R02098, EC 2.7.4.9). Catalysed by dTMP kinase: JJN09_17190.
dUMP => Deoxyuridine. dUMP + H2O <=> Deoxyuridine + Orthophosphate (R02102, EC 3.1.3.5). Catalysed by 5'-nucleotidase: JJN09_05710, JJN09_17925; 5'/3'-nucleotidase: surE, JJN09_05465.
dTMP => Thymidine. dTMP + H2O <=> Thymidine + Orthophosphate (R01569, EC 3.1.3.5). Catalysed by 5'-nucleotidase: JJN09_05710, JJN09_17925; 5'/3'-nucleotidase: surE, JJN09_05465.
dTMP => Thymine. dTMP + H2O <=> Thymine + 2-Deoxy-D-ribose 1-phosphate (R12956, EC 3.2.2.10). Catalysed by pyrimidine/purine-5'-nucleotide nucleosidase: JJN09_07775.
Thymidine <=> Thymine + 2-Deoxy-D-ribose 1-phosphate. Thymidine + Orthophosphate <=> Thymine + 2-Deoxy-D-ribose 1-phosphate (R01570, EC 2.4.2.2). Catalysed by purine/pyrimidine-nucleoside phosphorylase: JJN09_18185.
dTTP => dTMP. dTTP + H2O <=> dTMP + Diphosphate (R11323, EC 3.6.1.9, 3.6.1.-). Catalysed by nucleoside triphosphate diphosphatase: mazG (JJN09_16835); nucleoside triphosphate pyrophosphatase: maf (JJN09_03125).
UTP => UMP. UTP + H2O <=> UMP + Diphosphate (R00662, EC 3.6.1.9, 3.6.1.-). Catalysed by nucleoside triphosphate diphosphatase: mazG; nucleoside triphosphate pyrophosphatase: maf; UTP pyrophosphatase: JJN09_20885.
CTP => CMP. CTP + H2O <=> CMP + Diphosphate (R00515, EC 3.6.1.9, 3.6.1.-). Catalysed by nucleoside triphosphate diphosphatase: mazG; nucleoside triphosphate pyrophosphatase: maf.
CMP => Cytosine. CMP + H2O <=> Cytosine + D-Ribose 5-phosphate (R00510, EC 3.2.2.10). Catalysed by pyrimidine/purine-5'-nucleotide nucleosidase: JJN09_07775.
Cytosine => Uracil. Cytosine + H2O <=> Uracil + Ammonia (R00974, EC 3.5.4.1). Catalysed by cytosine/creatinine deaminase: codA (JJN09_09990).
Cytosine <=> Cytidine. Cytidine + Orthophosphate <=> Cytosine + alpha-D-Ribose 1-phosphate (R02296, EC 2.4.2.2). Catalysed by purine/pyrimidine-nucleoside phosphorylase: JJN09_18185.
CMP => Cytidine. CMP + H2O <=> Cytidine + Orthophosphate (R00511, EC 3.1.3.5). Catalysed by 5'-nucleotidase: JJN09_05710, JJN09_17925; 5'/3'-nucleotidase: surE, JJN09_05465.
CMP <=> CDP. ATP + CMP <=> ADP + CDP (R00512, EC 2.7.4.25). Catalysed by CMP/dCMP kinase: cmk (JJN09_17620).
dCMP => Deoxycytidine. dCMP + H2O <=> Deoxycytidine + Orthophosphate (R01664, EC 3.1.3.5). Catalysed by 5'-nucleotidase: JJN09_05710, JJN09_17925; 5'/3'-nucleotidase: surE, JJN09_05465.
dCMP <=> dCDP. ATP + dCMP <=> ADP + dCDP (R01665, EC 2.7.4.25). Catalysed by CMP/dCMP kinase: cmk.
2'-Deoxy-5-hydroxymethylcytidine-5'-diphosphate => 2'-Deoxy-5-hydroxymethylcytidine-5'-triphosphate. 2'-Deoxy-5-hydroxymethylcytidine-5'-diphosphate + ATP <=> 2'-Deoxy-5-hydroxymethylcytidine-5'-triphosphate + ADP (R00139, EC 2.7.4.6). Catalysed by nucleoside-diphosphate kinase: ndk.
dCTP => dUTP. dCTP + H2O <=> dUTP + Ammonia (R02325, EC 3.5.4.13). Catalysed by dCTP deaminase: JJN09_01300.
5-Methylcytosine => Thymine. 5-Methylcytosine + H2O <=> Thymine + Ammonia (R01411, EC 3.5.4.1). Catalysed by cytosine/creatinine deaminase: codA.
3'-UMP => Uridine. 3'-UMP + H2O <=> Uridine + Orthophosphate (R01877, EC 3.1.3.6). Catalysed by 5'/3'-nucleotidase: surE, JJN09_05465.
3'-CMP => Cytidine. 3'-CMP + H2O <=> Cytidine + Orthophosphate (R02370, EC 3.1.3.6). Catalysed by 5'/3'-nucleotidase: surE, JJN09_05465.

[Modules complete in this genome]
Pyrimidine degradation, uracil => beta-alanine, thymine => 3-aminoisobutanoate (M00046)
Pyrimidine ribonucleotide biosynthesis, UMP => UDP/UTP,CDP/CTP (M00052)
Deoxyribonucleotide biosynthesis, ADP/GDP/CDP/UDP => dATP/dGTP/dCTP/dUTP (M00053)
Pyrimidine deoxyribonucleotide biosynthesis, UDP => dTTP (M00938)
